Reactions with no subsystem in an organism or community that the file does not name (part 2 of 14)
Subsystem of pairedModel_1A01_Kbase.sbml_B2R09_Kbase (ashi198/FBA_analysis), a genome-scale metabolic model of an organism or community that the file does not name. It holds 2141 reactions.

158. trans Octodec 2 enoyl ACP hydro lyase
   3 Hydroxyoctodecanoyl ACP ⇌ H2O + trans Octodec 2 enoyl ACP  (cytosol_0)
   Note: PROTEIN_ASSOCIATION:1A01.fsa_assembly.RAST.CDS.1548

159. L Histidinol NAD plus oxidoreductase
   NAD + L Histidinol ⇌ H plus + NADH + L Histidinal  (cytosol_0)
   Note: PROTEIN_ASSOCIATION:1A01.fsa_assembly.RAST.CDS.3909

160. Lysophospholipase L1 2 acylglycerophosphoglycerol n C16 1 periplasm
   H2O + 1 Acyl sn glycero 3 phosphoglycerol hexadec 9 enoyl ⇌ H plus + hexadecenoate + Glycerophosphoglycerol  (cytosol_0)
   Note: PROTEIN_ASSOCIATION:(1A01.fsa_assembly.RAST.CDS.878 or 1A01.fsa_assembly.RAST.CDS.4219)

161. Lysophospholipase L2 2 acylglycerophosphoglycerol n C12 0
   H2O + 2 Acyl sn glycero 3 phosphoglycerol dodecanoyl ⇌ H plus + ddca + Glycerophosphoglycerol  (cytosol_0)
   Note: PROTEIN_ASSOCIATION:(1A01.fsa_assembly.RAST.CDS.878 or 1A01.fsa_assembly.RAST.CDS.4219)

162. Lysophospholipase L1 2 acylglycerophosphotidate n C16 0 periplasm
   H2O + 1 hexadecanoyl sn glycerol 3 phosphate ⇌ 2 H plus + Glycerol 3 phosphate + Palmitate  (cytosol_0)
   Note: PROTEIN_ASSOCIATION:(1A01.fsa_assembly.RAST.CDS.878 or 1A01.fsa_assembly.RAST.CDS.4219)

163. formamidopyrimidine nucleoside triphosphate amidohydrolase
   H2O + Formamidopyrimidine nucleoside triphosphate ⇌ H plus + Formate + 2 5 Diaminopyrimidine nucleoside triphosphate  (cytosol_0)
   Note: PROTEIN_ASSOCIATION:(1A01.fsa_assembly.RAST.CDS.4116 or 1A01.fsa_assembly.RAST.CDS.2715 or 1A01.fsa_assembly.RAST.CDS.360)

164. propanoyl CoA formate C propanoyltransferase
   CoA + 2 Oxobutyrate ⇌ Formate + Propionyl CoA  (cytosol_0)
   Note: PROTEIN_ASSOCIATION:1A01.fsa_assembly.RAST.CDS.1822

165. Formate NAD plus oxidoreductase
   NAD + Formate → CO2 + NADH  (cytosol_0)
   Note: PROTEIN_ASSOCIATION:(1A01.fsa_assembly.RAST.CDS.297 or 1A01.fsa_assembly.RAST.CDS.149 or 1A01.fsa_assembly.RAST.CDS.1918)

166. Formate tetrahydrofolate ligase ADP forming
   ATP + Formate + Tetrahydrofolate → ADP + Phosphate + 10 Formyltetrahydrofolate  (cytosol_0)
   Note: PROTEIN_ASSOCIATION:1A01.fsa_assembly.RAST.CDS.1205

167. 10 Formyltetrahydrofolate L glutamate ligase ADP forming
   ATP + L Glutamate + 10 Formyltetrahydrofolate → H plus + ADP + Phosphate + 10 Formyl THF L glutamate  (cytosol_0)
   Note: PROTEIN_ASSOCIATION:(1A01.fsa_assembly.RAST.CDS.1689 and 1A01.fsa_assembly.RAST.CDS.1689)

168. glycerol 3 phosphate acyltransferase C18 0
   H plus + Glycerol 3 phosphate + Octadecanoyl ACP → ACP + 1 octadecanoyl sn glycerol 3 phosphate  (cytosol_0)
   Note: PROTEIN_ASSOCIATION:(1A01.fsa_assembly.RAST.CDS.3482 or 1A01.fsa_assembly.RAST.CDS.3483)

169. Acyl carrier protein acetyltransferase
   H plus + CoA + hexadecanoyl acp ⇌ ACP + Palmitoyl CoA  (cytosol_0)
   Note: PROTEIN_ASSOCIATION:1A01.fsa_assembly.RAST.CDS.1793

170. Palmitoyl CoA hydrolase
   H2O + Palmitoyl CoA → H plus + CoA + Palmitate  (cytosol_0)
   Note: PROTEIN_ASSOCIATION:1A01.fsa_assembly.RAST.CDS.3740

171. R05614
   S Adenosyl L methionine + 2 Octaprenyl 3 methyl 5 hydroxy 6 methoxy 1 4 benzoquinone ⇌ H plus + Ubiquinone 8 + S Adenosyl homocysteine  (cytosol_0)
   Note: PROTEIN_ASSOCIATION:(1A01.fsa_assembly.RAST.CDS.2021 or 1A01.fsa_assembly.RAST.CDS.2021)

172. S Adenosyl L homocysteine homocysteinylribohydrolase
   H2O + S Adenosyl homocysteine ⇌ S Ribosylhomocysteine + Adenine  (cytosol_0)
   Note: PROTEIN_ASSOCIATION:1A01.fsa_assembly.RAST.CDS.4892

173. Methylthioadenosine methylthioribohydrolase
   H2O + 5 Methylthioadenosine ⇌ Adenine + 5 Methylthio D ribose  (cytosol_0)
   Note: PROTEIN_ASSOCIATION:(1A01.fsa_assembly.RAST.CDS.4892 and 1A01.fsa_assembly.RAST.CDS.4892)

174. AMP diphosphate phospho D ribosyltransferase
   PRPP + Adenine → PPi + H plus + AMP  (cytosol_0)
   Note: PROTEIN_ASSOCIATION:1A01.fsa_assembly.RAST.CDS.1697

175. Glycerate NAD plus oxidoreductase
   NAD + Glycerate ⇌ H plus + NADH + Tartronate semialdehyde  (cytosol_0)
   Note: PROTEIN_ASSOCIATION:(1A01.fsa_assembly.RAST.CDS.3266 or 1A01.fsa_assembly.RAST.CDS.3098)

176. Lysophospholipase L2 2 acylglycerophosphotidate n C18 0
   H2O + 2 octadecanoyl sn glycerol 3 phosphate ⇌ 2 H plus + Glycerol 3 phosphate + ocdca  (cytosol_0)
   Note: PROTEIN_ASSOCIATION:(1A01.fsa_assembly.RAST.CDS.878 or 1A01.fsa_assembly.RAST.CDS.4219)

177. S dihydroorotate amidohydrolase
   H2O + S Dihydroorotate ⇌ H plus + N Carbamoyl L aspartate  (cytosol_0)
   Note: PROTEIN_ASSOCIATION:1A01.fsa_assembly.RAST.CDS.2910

178. L Homoserine NAD plus oxidoreductase
   NAD + L Homoserine ⇌ H plus + NADH + L Aspartate4 semialdehyde  (cytosol_0)
   Note: PROTEIN_ASSOCIATION:(1A01.fsa_assembly.RAST.CDS.4879 or 1A01.fsa_assembly.RAST.CDS.2352)

179. L Aspartate 4 semialdehyde NADP plus oxidoreductase phosphorylating
   H plus + NADPH + 4 Phospho L aspartate → Phosphate + NADP + L Aspartate4 semialdehyde  (cytosol_0)
   Note: PROTEIN_ASSOCIATION:(1A01.fsa_assembly.RAST.CDS.1730 or 1A01.fsa_assembly.RAST.CDS.1685)

180. L homoserine NADP plus oxidoreductase
   NADP + L Homoserine ⇌ H plus + NADPH + L Aspartate4 semialdehyde  (cytosol_0)
   Note: PROTEIN_ASSOCIATION:(1A01.fsa_assembly.RAST.CDS.4879 or 1A01.fsa_assembly.RAST.CDS.2352)

181. Lysophospholipase L2 2 acylglycerophosphoethanolamine n C18 1
   H2O + 2 Acyl sn glycero 3 phosphoethanolamine octadec 11 enoyl ⇌ H plus + octadecenoate + Glycerophosphoethanolamine  (cytosol_0)
   Note: PROTEIN_ASSOCIATION:(1A01.fsa_assembly.RAST.CDS.878 or 1A01.fsa_assembly.RAST.CDS.4219)

182. ITP cytidine 5 phosphotransferase
   Cytidine + ITP ⇌ H plus + CMP + IDP  (cytosol_0)
   Note: PROTEIN_ASSOCIATION:1A01.fsa_assembly.RAST.CDS.1781

183. Phospholipase A1 phosphatidate n C18 0 periplasm
   H2O + 1 2 dioctadecanoyl sn glycerol 3 phosphate ⇌ H plus + ocdca + 2 octadecanoyl sn glycerol 3 phosphate  (cytosol_0)
   Note: PROTEIN_ASSOCIATION:1A01.fsa_assembly.RAST.CDS.788

184. S Adenosyl L methionine uroporphyrin III C methyltransferase
   NAD + Precorrin 2 ⇌ 2 H plus + NADH + Sirohydrochlorin  (cytosol_0)
   Note: PROTEIN_ASSOCIATION:1A01.fsa_assembly.RAST.CDS.225

185. Lysophospholipase L2 2 acylglycerophosphoethanolamine n C14 0
   H2O + 2 Acyl sn glycero 3 phosphoethanolamine tetradecanoyl ⇌ H plus + Glycerophosphoethanolamine + Myristic acid  (cytosol_0)
   Note: PROTEIN_ASSOCIATION:(1A01.fsa_assembly.RAST.CDS.878 or 1A01.fsa_assembly.RAST.CDS.4219)

186. Guanylate kinase
   H plus + dATP + GMP ⇌ GDP + dADP  (cytosol_0)
   Note: PROTEIN_ASSOCIATION:1A01.fsa_assembly.RAST.CDS.697

187. ribonucleoside diphosphate reductase ADP glutaredoxin
   ADP + glutaredoxin reduced ⇌ H2O + dADP + glutaredoxin oxidized  (cytosol_0)
   Note: PROTEIN_ASSOCIATION:(1A01.fsa_assembly.RAST.CDS.802 or 1A01.fsa_assembly.RAST.CDS.268)

188. dATP cytidine 5 phosphotransferase
   Cytidine + dATP ⇌ H plus + CMP + dADP  (cytosol_0)
   Note: PROTEIN_ASSOCIATION:1A01.fsa_assembly.RAST.CDS.1781

189. Mevalonate NADP plus oxidoreductase CoA acylating
   2 H plus + 2 NADPH + HMG CoA → CoA + 2 NADP + Mevalonic acid  (cytosol_0)
   Note: PROTEIN_ASSOCIATION:1A01.fsa_assembly.RAST.CDS.999

190. 2 3 Dihydroxy 3 methylpentanoate NADP plus oxidoreductase isomerizing
   NADP + 2 3 Dihydroxy 3 methylvalerate ⇌ H plus + NADPH + R 3 Hydroxy 3 methyl 2 oxopentanoate  (cytosol_0)
   Note: PROTEIN_ASSOCIATION:1A01.fsa_assembly.RAST.CDS.609

191. isohexadecanoyl phosphatidylserine decarboxylase
   2 H plus + Diisohexadecanoylphosphatidylserine → CO2 + Diisohexadecanoylphosphatidylethanolamine  (cytosol_0)
   Note: PROTEIN_ASSOCIATION:(1A01.fsa_assembly.RAST.CDS.780 or 1A01.fsa_assembly.RAST.CDS.4414)

192. Lysophospholipase L2 2 acylglycerophosphoethanolamine n C18 0
   H2O + 2 Acyl sn glycero 3 phosphoethanolamine n C18 0 ⇌ H plus + Glycerophosphoethanolamine + ocdca  (cytosol_0)
   Note: PROTEIN_ASSOCIATION:(1A01.fsa_assembly.RAST.CDS.878 or 1A01.fsa_assembly.RAST.CDS.4219)

193. Shikimate NADP plus 3 oxidoreductase
   NADP + Shikimate ⇌ H plus + NADPH + 3 Dehydroshikimate  (cytosol_0)
   Note: PROTEIN_ASSOCIATION:1A01.fsa_assembly.RAST.CDS.4714

194. Decanoyl acyl carrier protein malonyl CoA C acyltransferasedecarboxylating oxoacyl and enoyl reducing
   2 H plus + NADH + 2E Decenoyl acp → NAD + Decanoyl ACP  (cytosol_0)
   Note: PROTEIN_ASSOCIATION:(1A01.fsa_assembly.RAST.CDS.4491 or 1A01.fsa_assembly.RAST.CDS.266)

195. Decanoyl acyl carrier protein malonyl acyl carrier protein C acyltransferase decarboxylating
   Malonyl acyl carrierprotein + Decanoyl ACP → CO2 + ACP + 3 oxododecanoyl acp  (cytosol_0)
   Note: PROTEIN_ASSOCIATION:(1A01.fsa_assembly.RAST.CDS.1683 or 1A01.fsa_assembly.RAST.CDS.3589 or 1A01.fsa_assembly.RAST.CDS.3602 or 1A01.fsa_assembly.RAST.CDS.1796)

196. 3R 3 Hydroxydodecanoyl acyl carrier protein NADP plus oxidoreductase
   NADP + D 3 Hydroxydodecanoyl acp ⇌ NADPH + 3 oxododecanoyl acp  (cytosol_0)
   Note: PROTEIN_ASSOCIATION:1A01.fsa_assembly.RAST.CDS.1794

197. palmitate acyl carrier protein ligase
   ATP + ACP + Palmitate → PPi + 2 H plus + AMP + Palmitoyl ACP  (cytosol_0)
   Note: PROTEIN_ASSOCIATION:1A01.fsa_assembly.RAST.CDS.3728

198. D Glycerate NADP plus 2 oxidoreductase
   NADP + Glycerate ⇌ H plus + NADPH + Hydroxypyruvate  (cytosol_0)
   Note: PROTEIN_ASSOCIATION:1A01.fsa_assembly.RAST.CDS.5006

199. 5 demethylubiquinone 8 methyltransferase
   S Adenosyl L methionine + 2 Octaprenyl 3 methyl 5 hydroxy 6 methoxy 1 4 benzoquinol ⇌ H plus + Ubiquinol 8 + S Adenosyl homocysteine  (cytosol_0)
   Note: PROTEIN_ASSOCIATION:1A01.fsa_assembly.RAST.CDS.2021

200. S adenosyl L methionine uroporphyrinogen III C methyltransferase
   S Adenosyl L methionine + UroporphyrinogenIII ⇌ H plus + S Adenosyl homocysteine + Precorrin 1  (cytosol_0)
   Note: PROTEIN_ASSOCIATION:1A01.fsa_assembly.RAST.CDS.4580

201. 2 OCTAPRENYL METHOXY BENZOQ METH RXNc
   S Adenosyl L methionine + 2 Octaprenyl 6 methoxy 1 4 benzoquinol ⇌ H plus + S Adenosyl homocysteine + 2 Octaprenyl3 methyl 6 methoxy 1 4 benzoquinol  (cytosol_0)
   Note: PROTEIN_ASSOCIATION:1A01.fsa_assembly.RAST.CDS.638

202. S adenosyl L methionine precorrin 1 C methyltransferase
   S Adenosyl L methionine + Precorrin 1 ⇌ S Adenosyl homocysteine + Precorrin 2  (cytosol_0)
   Note: PROTEIN_ASSOCIATION:1A01.fsa_assembly.RAST.CDS.4580

203. ADOMET DMK METHYLTRANSFER RXNc
   2 Demethylmenaquinol 8 + S Adenosyl L methionine ⇌ H plus + Menaquinol 8 + S Adenosyl homocysteine  (cytosol_0)
   Note: PROTEIN_ASSOCIATION:1A01.fsa_assembly.RAST.CDS.638

204. S adenosyl L methionine 3 all trans octaprenylbenzene 1 2 diol 2 O methyltransferase
   S Adenosyl L methionine + 2 Octaprenyl 6 hydroxyphenol ⇌ H plus + S Adenosyl homocysteine + 2 Octaprenyl 6 methoxyphenol  (cytosol_0)
   Note: PROTEIN_ASSOCIATION:(1A01.fsa_assembly.RAST.CDS.2021 or 1A01.fsa_assembly.RAST.CDS.2021)

205. rxn41452
   S Adenosyl L methionine + Malonyl acyl carrierprotein ⇌ S Adenosyl homocysteine + Malonyl acp methyl ester  (cytosol_0)
   Note: PROTEIN_ASSOCIATION:1A01.fsa_assembly.RAST.CDS.3897

206. S Adenosyl L homocysteine hydrolase
   H2O + S Adenosyl homocysteine → Adenosine + Homocysteine  (cytosol_0)
   Note: PROTEIN_ASSOCIATION:Unknown

207. L Serine hydro lyase adding homocysteine
   L Serine + Homocysteine ⇌ H2O + Cystathionine  (cytosol_0)
   Note: PROTEIN_ASSOCIATION:1A01.fsa_assembly.RAST.CDS.2818

208. R02508
   H plus + Succinate + Cystathionine ⇌ L Cysteine + O Succinyl L homoserine  (cytosol_0)
   Note: PROTEIN_ASSOCIATION:1A01.fsa_assembly.RAST.CDS.2351

209. L glutamate L cysteine gamma ligase ADP forming
   ATP + L Glutamate + L Cysteine → H plus + gamma Glutamylcysteine + ADP + Phosphate  (cytosol_0)
   Note: PROTEIN_ASSOCIATION:1A01.fsa_assembly.RAST.CDS.1305

210. N 5 Phospho D ribosylformimino 5 amino 1 5 phospho D ribosyl 4 imidazolecarboxamide ketol isomerase
   H plus + phosphoribosylformiminoaicar phosphate ⇌ phosphoribulosylformimino AICAR phosphate  (cytosol_0)
   Note: PROTEIN_ASSOCIATION:1A01.fsa_assembly.RAST.CDS.3913

211. R04558
   L Glutamine + phosphoribulosylformimino AICAR phosphate → 2 H plus + L Glutamate + AICAR + D erythro imidazol glycerol phosphate  (cytosol_0)
   Note: PROTEIN_ASSOCIATION:(1A01.fsa_assembly.RAST.CDS.3912 or 1A01.fsa_assembly.RAST.CDS.3914)

212. N2 succinyl L ornithine 2 oxoglutarate 5 aminotransferase
   2 Oxoglutarate + N2 Succinyl L ornithine ⇌ L Glutamate + N Succinyl L glutamate 5 semialdehyde  (cytosol_0)
   Note: PROTEIN_ASSOCIATION:1A01.fsa_assembly.RAST.CDS.2383

213. ATP L glutamate 5 phosphotransferase
   ATP + L Glutamate → ADP + L Glutamyl 5 phosphate  (cytosol_0)
   Note: PROTEIN_ASSOCIATION:1A01.fsa_assembly.RAST.CDS.1477

214. L glutamate 5 semialdehyde NADP plus 5 oxidoreductase phosphorylating
   H plus + L Glutamyl 5 phosphate + NADPH → Phosphate + NADP + L Glutamate5 semialdehyde  (cytosol_0)
   Note: PROTEIN_ASSOCIATION:1A01.fsa_assembly.RAST.CDS.1478

215. R03314
   L Glutamate5 semialdehyde → H plus + H2O + 1 Pyrroline 5 carboxylate  (cytosol_0)
   Note: PROTEIN_ASSOCIATION:Unknown

216. 2 Dehydro 3 deoxy D gluconate NAD plus 5 oxidoreductase
   NAD + 2 keto 3 deoxygluconate ⇌ H plus + NADH + 2 5 Diketo 3 deoxy D gluconate  (cytosol_0)
   Note: PROTEIN_ASSOCIATION:1A01.fsa_assembly.RAST.CDS.2943

217. L glutamate NAD plus oxidoreductase deaminating
   H2O + L Glutamate + NAD ⇌ H plus + 2 Oxoglutarate + NADH + NH3  (cytosol_0)
   Note: PROTEIN_ASSOCIATION:1A01.fsa_assembly.RAST.CDS.208

218. 5 Amino 2 oxopentanoate 2 oxoglutarate aminotransferase
   2 Oxoglutarate + L histidinol phosphate ⇌ L Glutamate + imidazole acetol phosphate  (cytosol_0)
   Note: PROTEIN_ASSOCIATION:(1A01.fsa_assembly.RAST.CDS.3910 or 1A01.fsa_assembly.RAST.CDS.1984)

219. acetyl CoA L glutamate N acetyltransferase
   Acetyl CoA + L Glutamate → H plus + CoA + N Acetyl L glutamate  (cytosol_0)
   Note: PROTEIN_ASSOCIATION:((1A01.fsa_assembly.RAST.CDS.2613 or 1A01.fsa_assembly.RAST.CDS.4160 or 1A01.fsa_assembly.RAST.CDS.2360 or 1A01.fsa_assembly.RAST.CDS.1529) or (1A01.fsa_assembly.RAST.CDS.3864 or 1A01.fsa_assembly.RAST.CDS.40 or 1A01.fsa_assembly.RAST.CDS.3329 or 1A01.fsa_assembly.RAST.CDS.2630 or 1A01.fsa_assembly.RAST.CDS.4010 or 1A01.fsa_assembly.RAST.CDS.29))

220. thiosulfate cyanide sulfurtranserase
   H2S2O3 + HCN ⇌ H plus + Sulfite + Thiocyanate  (cytosol_0)
   Note: PROTEIN_ASSOCIATION:1A01.fsa_assembly.RAST.CDS.4256

221. 4 imidazolone 5 propanoate amidohydrolase
   H plus + H2O + 4 Imidazolone 5 propanoate → N Formimino L glutamate  (cytosol_0)
   Note: PROTEIN_ASSOCIATION:1A01.fsa_assembly.RAST.CDS.2092

222. N acetylmuramate 6 phosphate hydro lyase N acetyl D glucosamine 6 phosphate forming
   H2O + MurNAc 6 phosphate ⇌ H plus + N Acetyl D glucosamine 6 phosphate + D Lactate  (cytosol_0)
   Note: PROTEIN_ASSOCIATION:1A01.fsa_assembly.RAST.CDS.4833

223. Biotinyl 5 AMP apo carboxylase ligase AMP forming
   Biotinyl 5 AMP + Apo carboxylase ⇌ H plus + AMP + Holo carboxylase  (cytosol_0)
   Note: PROTEIN_ASSOCIATION:1A01.fsa_assembly.RAST.CDS.2274

224. Lysophospholipase L1 2 acylglycerophosphoglycerol n C18 0 periplasm
   H2O + 1 Acyl sn glycero 3 phosphoglycerol octadecanoyl ⇌ H plus + Glycerophosphoglycerol + ocdca  (cytosol_0)
   Note: PROTEIN_ASSOCIATION:(1A01.fsa_assembly.RAST.CDS.878 or 1A01.fsa_assembly.RAST.CDS.4219)

225. apolipoprotein N acyltransferase phosphatidylethanolamine periplasm
   applipoprotein + phosphatidylethanolamine dihexadecanoyl ⇌ H plus + 2 Acyl sn glycero 3 phosphoethanolamine n C16 0 + Lipoprotein  (cytosol_0)
   Note: PROTEIN_ASSOCIATION:1A01.fsa_assembly.RAST.CDS.4201

226. Lysophospholipase L2 2 acylglycerophosphotidate n C16 1
   H2O + 2 hexadec 9 enoyl sn glycerol 3 phosphate ⇌ 2 H plus + hexadecenoate + Glycerol 3 phosphate  (cytosol_0)
   Note: PROTEIN_ASSOCIATION:(1A01.fsa_assembly.RAST.CDS.878 or 1A01.fsa_assembly.RAST.CDS.4219)

227. L arginine carboxy lyase agmatine forming
   H plus + L Arginine → CO2 + Agmatine  (cytosol_0)
   Note: PROTEIN_ASSOCIATION:1A01.fsa_assembly.RAST.CDS.2110

228. Agmatine amidinohydrolase
   H2O + Agmatine → Urea + Putrescine  (cytosol_0)
   Note: PROTEIN_ASSOCIATION:1A01.fsa_assembly.RAST.CDS.2111

229. Allantoate amidinohydrolase
   H2O + Allantoate ⇌ Urea + Ureidoglycolate  (cytosol_0)
   Note: PROTEIN_ASSOCIATION:1A01.fsa_assembly.RAST.CDS.3080

230. Urea amidohydrolase
   2 H plus + H2O + Urea → CO2 + 2 NH3  (cytosol_0)
   Note: PROTEIN_ASSOCIATION:((1A01.fsa_assembly.RAST.CDS.4089 and 1A01.fsa_assembly.RAST.CDS.4087 and 1A01.fsa_assembly.RAST.CDS.4088) or (1A01.fsa_assembly.RAST.CDS.4086 and 1A01.fsa_assembly.RAST.CDS.4092 and 1A01.fsa_assembly.RAST.CDS.4093 and 1A01.fsa_assembly.RAST.CDS.4090))

231. S ureidoglycolate urea lyase glyoxylate forming
   Ureidoglycolate ⇌ Urea + Glyoxalate  (cytosol_0)
   Note: PROTEIN_ASSOCIATION:1A01.fsa_assembly.RAST.CDS.3079

232. acetyl CoA glyoxylate C acetyltransferase thioester hydrolysing carboxymethyl forming
   Acetyl CoA + H2O + Glyoxalate → H plus + CoA + L Malate  (cytosol_0)
   Note: PROTEIN_ASSOCIATION:(1A01.fsa_assembly.RAST.CDS.3101 or 1A01.fsa_assembly.RAST.CDS.2929)

233. prephenate hydro lyase decarboxylating phenylpyruvate forming
   H plus + Prephenate → H2O + CO2 + Phenylpyruvate  (cytosol_0)
   Note: PROTEIN_ASSOCIATION:((1A01.fsa_assembly.RAST.CDS.4821 or 1A01.fsa_assembly.RAST.CDS.2113) or (1A01.fsa_assembly.RAST.CDS.4829 or 1A01.fsa_assembly.RAST.CDS.4821))

234. Phenylpyruvate oxygen oxidoreductase hydroxylating decarboxylating
   O2 + Phenylpyruvate → CO2 + 2 Hydroxyphenylacetate  (cytosol_0)
   Note: PROTEIN_ASSOCIATION:1A01.fsa_assembly.RAST.CDS.3280

235. L Phenylalanine 2 oxoglutarate aminotransferase
   2 Oxoglutarate + L Phenylalanine ⇌ L Glutamate + Phenylpyruvate  (cytosol_0)
   Note: PROTEIN_ASSOCIATION:((1A01.fsa_assembly.RAST.CDS.3910 or 1A01.fsa_assembly.RAST.CDS.1984) or (1A01.fsa_assembly.RAST.CDS.3241 or 1A01.fsa_assembly.RAST.CDS.287 or 1A01.fsa_assembly.RAST.CDS.4535))

236. 5 Glutamyl peptide amino acid 5 glutamyltransferase
   L Glutamate + L 3 Cyanoalanine ⇌ H2O + gamma Glutamyl beta cyanoalanine  (cytosol_0)
   Note: PROTEIN_ASSOCIATION:(1A01.fsa_assembly.RAST.CDS.5049 or 1A01.fsa_assembly.RAST.CDS.4811 or 1A01.fsa_assembly.RAST.CDS.1151)

237. L glutamate tRNAGlu ligase AMP forming
   ATP + L Glutamate + tRNA Glu → PPi + H plus + AMP + L Glutamyl tRNA Glu  (cytosol_0)
   Note: PROTEIN_ASSOCIATION:1A01.fsa_assembly.RAST.CDS.3584

238. apolipoprotein N acyltransferase phosphatidylglycerol periplasm
   applipoprotein + Phosphatidylglycerol dihexadecanoyl ⇌ H plus + Lipoprotein + 2 Acyl sn glycero 3 phosphoglycerol hexadecanoyl  (cytosol_0)
   Note: PROTEIN_ASSOCIATION:1A01.fsa_assembly.RAST.CDS.4201

239. Glycerate NADP plus oxidoreductase
   NADP + Glycerate ⇌ H plus + NADPH + Tartronate semialdehyde  (cytosol_0)
   Note: PROTEIN_ASSOCIATION:(1A01.fsa_assembly.RAST.CDS.3098 or 1A01.fsa_assembly.RAST.CDS.3266)

240. Phosphatidylserine decarboxylase n C12 0
   2 H plus + phosphatidylserine didodecanoyl → CO2 + phosphatidylethanolamine didodecanoyl  (cytosol_0)
   Note: PROTEIN_ASSOCIATION:(1A01.fsa_assembly.RAST.CDS.4414 or 1A01.fsa_assembly.RAST.CDS.780)

241. 5 10 Methenyltetrahydrofolate 5 hydrolase decyclizing
   H2O + 5 10 Methenyltetrahydrofolate ⇌ H plus + 10 Formyltetrahydrofolate  (cytosol_0)
   Note: PROTEIN_ASSOCIATION:1A01.fsa_assembly.RAST.CDS.1675

242. 3 Hydroxybutanoyl CoA NADP plus oxidoreductase
   NADP + R 3 Hydroxybutanoyl CoA ⇌ H plus + NADPH + Acetoacetyl CoA  (cytosol_0)
   Note: PROTEIN_ASSOCIATION:1A01.fsa_assembly.RAST.CDS.2570

243. ammonia NAD plus oxidoreductase
   H2O + NAD + NH3 ⇌ 2 H plus + NADH + Hydroxylamine  (cytosol_0)
   Note: PROTEIN_ASSOCIATION:1A01.fsa_assembly.RAST.CDS.881

244. Butyryl acyl carrier protein malonyl CoA C acyltransferasedecarboxylating oxoacyl and enoyl reducing
   2 H plus + NADH + But 2 enoyl acyl carrier protein → NAD + Butyryl ACP  (cytosol_0)
   Note: PROTEIN_ASSOCIATION:(1A01.fsa_assembly.RAST.CDS.266 or 1A01.fsa_assembly.RAST.CDS.4491)

245. butyryl acyl carrier protein malonyl acyl carrier protein C acyltransferase decarboxylating
   Butyryl ACP + Malonyl acyl carrierprotein → CO2 + ACP + 3 Oxohexanoyl acp  (cytosol_0)
   Note: PROTEIN_ASSOCIATION:(1A01.fsa_assembly.RAST.CDS.1683 or 1A01.fsa_assembly.RAST.CDS.3589 or 1A01.fsa_assembly.RAST.CDS.3602 or 1A01.fsa_assembly.RAST.CDS.3586 or 1A01.fsa_assembly.RAST.CDS.1796)

246. 3R 3 Hydroxyhexanoyl acyl carrier protein NADP plus oxidoreductase
   NADP + D 3 Hydroxyhexanoyl acp ⇌ NADPH + 3 Oxohexanoyl acp  (cytosol_0)
   Note: PROTEIN_ASSOCIATION:(1A01.fsa_assembly.RAST.CDS.1794 or 1A01.fsa_assembly.RAST.CDS.3587)

247. RXN 5741c
   ATP + ACP + octanoate → PPi + H plus + AMP + Octanoyl ACP  (cytosol_0)
   Note: PROTEIN_ASSOCIATION:1A01.fsa_assembly.RAST.CDS.3728

248. Lysophospholipase L1 2 acylglycerophosphoethanolamine n C14 0 periplasm
   H2O + 1 Acyl sn glycero 3 phosphoethanolamine tetradecanoyl ⇌ H plus + Glycerophosphoethanolamine + Myristic acid  (cytosol_0)
   Note: PROTEIN_ASSOCIATION:(1A01.fsa_assembly.RAST.CDS.878 or 1A01.fsa_assembly.RAST.CDS.4219)

249. anteisopentadecanoyl phosphatidylserine decarboxylase
   2 H plus + Dianteisopentadecanoylphosphatidylserine → CO2 + Dianteisopentadecanoylphosphatidylethanolamine  (cytosol_0)
   Note: PROTEIN_ASSOCIATION:(1A01.fsa_assembly.RAST.CDS.4414 or 1A01.fsa_assembly.RAST.CDS.780)

250. Decanoyl CoA acceptor 2 3 oxidoreductase
   H plus + FAD + Decanoyl CoA ⇌ FADH2 + 2E Decenoyl CoA  (cytosol_0)
   Note: PROTEIN_ASSOCIATION:(1A01.fsa_assembly.RAST.CDS.265 or 1A01.fsa_assembly.RAST.CDS.1565)

251. S Hydroxydecanoyl CoA hydro lyase
   S Hydroxydecanoyl CoA ⇌ H2O + 2E Decenoyl CoA  (cytosol_0)
   Note: PROTEIN_ASSOCIATION:(1A01.fsa_assembly.RAST.CDS.2658 or 1A01.fsa_assembly.RAST.CDS.3679 or 1A01.fsa_assembly.RAST.CDS.4787)

252. ATP dGMP phosphotransferase
   H plus + ATP + dGMP ⇌ ADP + dGDP  (cytosol_0)
   Note: PROTEIN_ASSOCIATION:1A01.fsa_assembly.RAST.CDS.697

253. ATP dGDP phosphotransferase
   ATP + dGDP ⇌ ADP + dGTP  (cytosol_0)
   Note: PROTEIN_ASSOCIATION:1A01.fsa_assembly.RAST.CDS.4070

254. dGTP triphosphohydrolase
   H2O + dGTP ⇌ Triphosphate + Deoxyguanosine  (cytosol_0)
   Note: PROTEIN_ASSOCIATION:1A01.fsa_assembly.RAST.CDS.3715

255. Deoxyguanosine orthophosphate ribosyltransferase
   Phosphate + Deoxyguanosine ⇌ deoxyribose 1 phosphate + Guanine  (cytosol_0)
   Note: PROTEIN_ASSOCIATION:(1A01.fsa_assembly.RAST.CDS.3001 or 1A01.fsa_assembly.RAST.CDS.1409)

256. guanosine phosphate alpha D ribosyltransferase
   Phosphate + Guanosine ⇌ Ribose 1 phosphate + Guanine  (cytosol_0)
   Note: PROTEIN_ASSOCIATION:(1A01.fsa_assembly.RAST.CDS.3001 or 1A01.fsa_assembly.RAST.CDS.1409)

257. GMP diphosphate 5 phospho alpha D ribosyltransferase
   PRPP + Guanine → PPi + H plus + GMP  (cytosol_0)
   Note: PROTEIN_ASSOCIATION:(1A01.fsa_assembly.RAST.CDS.1330 or 1A01.fsa_assembly.RAST.CDS.1474)

258. salicylate NADH oxygen oxidoreductase 1 hydroxylating decarboxylating
   2 H plus + NADH + O2 + SALC → H2O + CO2 + NAD + Catechol  (cytosol_0)
   Note: PROTEIN_ASSOCIATION:1A01.fsa_assembly.RAST.CDS.2804

259. Phosphatidylserine decarboxylase n C16 1
   2 H plus + phosphatidylserine dihexadec 9 enoyl → CO2 + phosphatidylethanolamine dihexadec 9enoyl  (cytosol_0)
   Note: PROTEIN_ASSOCIATION:(1A01.fsa_assembly.RAST.CDS.780 or 1A01.fsa_assembly.RAST.CDS.4414)

260. R08210
   H plus + NADH + 1 Hydroxy 2 methyl 2 butenyl 4 diphosphate → H2O + NAD + DMAPP  (cytosol_0)
   Note: PROTEIN_ASSOCIATION:1A01.fsa_assembly.RAST.CDS.4838

261. Isopentenyl diphosphate delta3 delta2 isomerase
   Isopentenyldiphosphate ⇌ DMAPP  (cytosol_0)
   Note: PROTEIN_ASSOCIATION:1A01.fsa_assembly.RAST.CDS.4489

262. GPPSYN RXN
   Isopentenyldiphosphate + DMAPP → PPi + H plus + Geranyldiphosphate  (cytosol_0)
   Note: PROTEIN_ASSOCIATION:1A01.fsa_assembly.RAST.CDS.1489

263. Lysophospholipase L2 2 acylglycerophosphoglycerol n C18 0
   H2O + 2 Acyl sn glycero 3 phosphoglycerol octadecanoyl ⇌ H plus + Glycerophosphoglycerol + ocdca  (cytosol_0)
   Note: PROTEIN_ASSOCIATION:(1A01.fsa_assembly.RAST.CDS.878 or 1A01.fsa_assembly.RAST.CDS.4219)

264. aldehyde dehydrogenase glyoxylate NAD
   H2O + NAD + Glyoxalate ⇌ 2 H plus + NADH + Oxalate  (cytosol_0)
   Note: PROTEIN_ASSOCIATION:(1A01.fsa_assembly.RAST.CDS.3417 or 1A01.fsa_assembly.RAST.CDS.3045 or 1A01.fsa_assembly.RAST.CDS.2107 or 1A01.fsa_assembly.RAST.CDS.3015)

265. Lysophospholipase L1 2 acylglycerophosphoglycerol n C14 1 periplasm
   H2O + 1 Acyl sn glycero 3 phosphoglycerol tetradec 7 enoyl ⇌ H plus + tetradecenoate + Glycerophosphoglycerol  (cytosol_0)
   Note: PROTEIN_ASSOCIATION:(1A01.fsa_assembly.RAST.CDS.878 or 1A01.fsa_assembly.RAST.CDS.4219)

266. D Mannitol 1 phosphate NAD plus 5 oxidoreductase
   NAD + D mannitol 1 phosphate ⇌ H plus + NADH + D fructose 6 phosphate  (cytosol_0)
   Note: PROTEIN_ASSOCIATION:1A01.fsa_assembly.RAST.CDS.3213

267. 3R 3 Hydroxydecanoyl acyl carrier protein NADP plus oxidoreductase
   NADP + R 3 Hydroxydecanoyl acyl carrier protein ⇌ H plus + NADPH + 3 oxodecanoyl acp  (cytosol_0)
   Note: PROTEIN_ASSOCIATION:(1A01.fsa_assembly.RAST.CDS.1794 or 1A01.fsa_assembly.RAST.CDS.3587)

268. Glutaryl CoA acceptor 2 3 oxidoreductase decarboxylating
   H plus + FAD + Glutaryl CoA → CO2 + FADH2 + Crotonyl CoA  (cytosol_0)
   Note: PROTEIN_ASSOCIATION:1A01.fsa_assembly.RAST.CDS.265

269. Butanoyl CoA oxygen 2 oxidoreductase
   FADH2 + Crotonyl CoA → H plus + FAD + Butyryl CoA  (cytosol_0)
   Note: PROTEIN_ASSOCIATION:1A01.fsa_assembly.RAST.CDS.265

270. 3 Isopropylmalate NAD plus oxidoreductase
   NAD + 3 Isopropylmalate ⇌ H plus + NADH + 2 isopropyl 3 oxosuccinate  (cytosol_0)
   Note: PROTEIN_ASSOCIATION:1A01.fsa_assembly.RAST.CDS.4980

271. glyoxylate carboxy lyase dimerizing tartronate semialdehyde forming
   H plus + 2 Glyoxalate → CO2 + Tartronate semialdehyde  (cytosol_0)
   Note: PROTEIN_ASSOCIATION:1A01.fsa_assembly.RAST.CDS.3100

272. hydroxypyruvate aldose ketose isomerase
   Hydroxypyruvate ⇌ Tartronate semialdehyde  (cytosol_0)
   Note: PROTEIN_ASSOCIATION:1A01.fsa_assembly.RAST.CDS.3099

273. Malonyl CoA acyl carrier protein S malonyltransferase
   H plus + ACP + Malonyl CoA ⇌ CoA + Malonyl acyl carrierprotein  (cytosol_0)
   Note: PROTEIN_ASSOCIATION:(1A01.fsa_assembly.RAST.CDS.1793 or (1A01.fsa_assembly.RAST.CDS.1795 or 1A01.fsa_assembly.RAST.CDS.3599 or 1A01.fsa_assembly.RAST.CDS.3600))

274. FabH
   Acetyl CoA + Malonyl acyl carrierprotein → CoA + CO2 + Acetoacetyl ACP  (cytosol_0)
   Note: PROTEIN_ASSOCIATION:(1A01.fsa_assembly.RAST.CDS.4545 or 1A01.fsa_assembly.RAST.CDS.1792)

275. 3R 3 Hydroxybutanoyl acyl carrier protein NADP plus oxidoreductase
   NADP + R 3 Hydroxybutanoyl acyl carrier protein ⇌ NADPH + Acetoacetyl ACP  (cytosol_0)
   Note: PROTEIN_ASSOCIATION:(1A01.fsa_assembly.RAST.CDS.1794 or 1A01.fsa_assembly.RAST.CDS.3587)

276. Acyl acyl carrier protein malonyl acyl carrier protein C acyltransferase decarboxylating
   Malonyl acyl carrierprotein + Acetyl ACP → CO2 + ACP + Acetoacetyl ACP  (cytosol_0)
   Note: PROTEIN_ASSOCIATION:(1A01.fsa_assembly.RAST.CDS.1683 or 1A01.fsa_assembly.RAST.CDS.3589 or 1A01.fsa_assembly.RAST.CDS.3602 or 1A01.fsa_assembly.RAST.CDS.3586 or 1A01.fsa_assembly.RAST.CDS.1796)

277. Acyl carrier protein 4 pantetheine phosphohydrolase
   H2O + ACP → 2 H plus + Phosphopantetheine + apo ACP  (cytosol_0)
   Note: PROTEIN_ASSOCIATION:1A01.fsa_assembly.RAST.CDS.1214

278. Lysophospholipase L2 2 acylglycerophosphotidate n C16 0
   H2O + 2 hexadecanoyl sn glycerol 3 phosphate ⇌ 2 H plus + Glycerol 3 phosphate + Palmitate  (cytosol_0)
   Note: PROTEIN_ASSOCIATION:(1A01.fsa_assembly.RAST.CDS.878 or 1A01.fsa_assembly.RAST.CDS.4219)

279. S Lactate ferricytochrome c 2 oxidoreductase
   L Lactate + 2 Cytochrome c3 plus ⇌ 2 H plus + Pyruvate + 2 Cytochrome c2 plus  (cytosol_0)
   Note: PROTEIN_ASSOCIATION:1A01.fsa_assembly.RAST.CDS.3162

280. L Serine pyruvate aminotransferase
   L Serine + Pyruvate ⇌ L Alanine + Hydroxypyruvate  (cytosol_0)
   Note: PROTEIN_ASSOCIATION:1A01.fsa_assembly.RAST.CDS.5041

281. RXN0 6977c
   H2O + L alanylglycine ⇌ Glycine + L Alanine  (cytosol_0)
   Note: PROTEIN_ASSOCIATION:(1A01.fsa_assembly.RAST.CDS.1536 or 1A01.fsa_assembly.RAST.CDS.2511 or 1A01.fsa_assembly.RAST.CDS.3409 or 1A01.fsa_assembly.RAST.CDS.210 or 1A01.fsa_assembly.RAST.CDS.2398 or 1A01.fsa_assembly.RAST.CDS.4069 or 1A01.fsa_assembly.RAST.CDS.2398)

282. gamma L glutamyl L cysteine glycine ligase ADP forming
   ATP + Glycine + gamma Glutamylcysteine → H plus + ADP + Phosphate + GSH  (cytosol_0)
   Note: PROTEIN_ASSOCIATION:(1A01.fsa_assembly.RAST.CDS.1235 or 1A01.fsa_assembly.RAST.CDS.3454)

283. glutathione hydrogen peroxide oxidoreductase
   2 GSH + H2O2 → 2 H2O + Oxidized glutathione  (cytosol_0)
   Note: PROTEIN_ASSOCIATION:1A01.fsa_assembly.RAST.CDS.3762

284. S hydroxymethylglutathione synthase
   GSH + Formaldehyde ⇌ S Hydroxymethylglutathione  (cytosol_0)
   Note: PROTEIN_ASSOCIATION:Unknown

285. S hydroxymethylglutathione NADP plus oxidoreductase
   NADP + S Hydroxymethylglutathione ⇌ H plus + NADPH + S Formylglutathione  (cytosol_0)
   Note: PROTEIN_ASSOCIATION:1A01.fsa_assembly.RAST.CDS.3040

286. Lactaldehyde NAD plus oxidoreductase
   NAD + D Lactaldehyde ⇌ H plus + NADH + 2 Oxopropanal  (cytosol_0)
   Note: PROTEIN_ASSOCIATION:1A01.fsa_assembly.RAST.CDS.5006

287. sn Glycerol 3 phosphate NAD plus 2 oxidoreductase
   NAD + Glycerol 3 phosphate ⇌ H plus + NADH + Glycerone phosphate  (cytosol_0)
   Note: PROTEIN_ASSOCIATION:1A01.fsa_assembly.RAST.CDS.736

288. L Proline NADP plus 5 oxidoreductase
   NADP + L Proline ⇌ 2 H plus + NADPH + 1 Pyrroline 5 carboxylate  (cytosol_0)
   Note: PROTEIN_ASSOCIATION:1A01.fsa_assembly.RAST.CDS.1228

289. 5 6 7 8 tetrahydrobiopterin NAD plus oxidoreductase
   H plus + NADH + Dihydrobiopterin ⇌ NAD + Tetrahydrobiopterin  (cytosol_0)
   Note: PROTEIN_ASSOCIATION:1A01.fsa_assembly.RAST.CDS.3216

290. L Phenylalanine tetrahydrobiopterin oxygen oxidoreductase 4 hydroxylating
   O2 + L Phenylalanine + Tetrahydrobiopterin → H2O + L Tyrosine + Dihydrobiopterin  (cytosol_0)
   Note: PROTEIN_ASSOCIATION:1A01.fsa_assembly.RAST.CDS.3272

291. Gly Try aminopeptidase
   H2O + Gly Tyr ⇌ Glycine + L Tyrosine  (cytosol_0)
   Note: PROTEIN_ASSOCIATION:(1A01.fsa_assembly.RAST.CDS.1536 or 1A01.fsa_assembly.RAST.CDS.2511 or 1A01.fsa_assembly.RAST.CDS.3409 or 1A01.fsa_assembly.RAST.CDS.210 or 1A01.fsa_assembly.RAST.CDS.2398 or 1A01.fsa_assembly.RAST.CDS.4069 or 1A01.fsa_assembly.RAST.CDS.2398)

292. RXN0 6987c
   H2O + gly asp L ⇌ Glycine + L Aspartate  (cytosol_0)
   Note: PROTEIN_ASSOCIATION:(1A01.fsa_assembly.RAST.CDS.1536 or 1A01.fsa_assembly.RAST.CDS.2511 or 1A01.fsa_assembly.RAST.CDS.3409 or 1A01.fsa_assembly.RAST.CDS.210 or 1A01.fsa_assembly.RAST.CDS.2398 or 1A01.fsa_assembly.RAST.CDS.4069 or 1A01.fsa_assembly.RAST.CDS.2398)

293. Gly Phe aminopeptidase
   H2O + Gly Phe ⇌ Glycine + L Phenylalanine  (cytosol_0)
   Note: PROTEIN_ASSOCIATION:(1A01.fsa_assembly.RAST.CDS.1536 or 1A01.fsa_assembly.RAST.CDS.2511 or 1A01.fsa_assembly.RAST.CDS.3409 or 1A01.fsa_assembly.RAST.CDS.210 or 1A01.fsa_assembly.RAST.CDS.2398 or 1A01.fsa_assembly.RAST.CDS.4069 or 1A01.fsa_assembly.RAST.CDS.2398)

294. 5 10 Methylenetetrahydrofolate glycine hydroxymethyltransferase
   Glycine + H2O + 5 10 Methylenetetrahydrofolate ⇌ L Serine + Tetrahydrofolate  (cytosol_0)
   Note: PROTEIN_ASSOCIATION:(1A01.fsa_assembly.RAST.CDS.1516 or 1A01.fsa_assembly.RAST.CDS.1196)

295. acetyl CoA L serine O acetyltransferase
   Acetyl CoA + L Serine → CoA + O Acetyl L serine  (cytosol_0)
   Note: PROTEIN_ASSOCIATION:1A01.fsa_assembly.RAST.CDS.735

296. O3 acetyl L serine thiosulfate 2 amino 2 carboxyethyltransferase reducing L cysteine forming
   O Acetyl L serine + trdrd + H2S2O3 → H plus + L Cysteine + trdox + Acetate + Sulfite  (cytosol_0)
   Note: PROTEIN_ASSOCIATION:1A01.fsa_assembly.RAST.CDS.1597

297. N Acetyl D glucosamine 6 phosphate amidohydrolase
   H2O + N Acetyl D glucosamine 6 phosphate ⇌ Acetate + D Glucosamine phosphate  (cytosol_0)
   Note: PROTEIN_ASSOCIATION:1A01.fsa_assembly.RAST.CDS.1626

298. N2 Acetyl L ornithine amidohydrolase
   H2O + N Acetylornithine ⇌ Ornithine + Acetate  (cytosol_0)
   Note: PROTEIN_ASSOCIATION:1A01.fsa_assembly.RAST.CDS.2356

299. UDP 3 O 3R 3 hydroxymyristoyl N acetylglucosamine amidohydrolase
   H2O + UDP 3 O beta hydroxymyristoyl N acetylglucosamine ⇌ Acetate + UDP 3 O beta hydroxymyristoyl D glucosamine  (cytosol_0)
   Note: PROTEIN_ASSOCIATION:1A01.fsa_assembly.RAST.CDS.4904

300. N acetyl D galactosamine 6 phosphate amidohydrolase
   H2O + N Acetyl D galactosamine 6 phosphate ⇌ Acetate + D Galactosamine 6 phosphate  (cytosol_0)
   Note: PROTEIN_ASSOCIATION:1A01.fsa_assembly.RAST.CDS.1626

301. O Acetyl L homoserine succinate lyase adding cysteine
   L Cysteine + O Acetyl L homoserine ⇌ H plus + Cystathionine + Acetate  (cytosol_0)
   Note: PROTEIN_ASSOCIATION:1A01.fsa_assembly.RAST.CDS.2351

302. RXN 721d
   L Cysteine + O Acetyl L homoserine ⇌ H plus + Acetate + L Cystathionine  (cytosol_0)
   Note: PROTEIN_ASSOCIATION:1A01.fsa_assembly.RAST.CDS.2351

303. N acetyl L citrulline amidohydrolase
   H2O + N Acetyl L citrulline ⇌ Acetate + Citrulline  (cytosol_0)
   Note: PROTEIN_ASSOCIATION:1A01.fsa_assembly.RAST.CDS.2356

304. Lysophospholipase L2 2 acylglycerophosphoglycerol n C14 0
   H2O + 2 Acyl sn glycero 3 phosphoglycerol tetradecanoyl ⇌ H plus + Glycerophosphoglycerol + Myristic acid  (cytosol_0)
   Note: PROTEIN_ASSOCIATION:(1A01.fsa_assembly.RAST.CDS.878 or 1A01.fsa_assembly.RAST.CDS.4219)

305. R04326
   2 H plus + Tetrahydrofolate + N Formyl GAR ⇌ H2O + 5 10 Methenyltetrahydrofolate + GAR  (cytosol_0)
   Note: PROTEIN_ASSOCIATION:1A01.fsa_assembly.RAST.CDS.1568

306. 5 10 methylenetetrahydrofolate NADP plus oxidoreductase
   NADP + 5 10 Methylenetetrahydrofolate ⇌ NADPH + 5 10 Methenyltetrahydrofolate  (cytosol_0)
   Note: PROTEIN_ASSOCIATION:1A01.fsa_assembly.RAST.CDS.1675

307. S Aminomethyldihydrolipoylprotein 6S tetrahydrofolate aminomethyltransferase ammonia forming
   H2O + 5 10 Methenyltetrahydrofolate ⇌ H plus + 5 Formyltetrahydrofolate  (cytosol_0)
   Note: PROTEIN_ASSOCIATION:(1A01.fsa_assembly.RAST.CDS.1516 or 1A01.fsa_assembly.RAST.CDS.1196)

308. isopentadecanoyl phosphatidylserine decarboxylase
   2 H plus + Diisopentadecanoylphosphatidylserine → CO2 + Diisopentadecanoylphosphatidylethanolamine  (cytosol_0)
   Note: PROTEIN_ASSOCIATION:(1A01.fsa_assembly.RAST.CDS.4414 or 1A01.fsa_assembly.RAST.CDS.780)

309. salicylate NADH oxygen oxidoreductase 1 hydroxylating decarboxylating
   2 H plus + NADH + O2 + 3 Methylsalicylate → H2O + CO2 + NAD + 3 Methylcatechol  (cytosol_0)
   Note: PROTEIN_ASSOCIATION:1A01.fsa_assembly.RAST.CDS.2804

310. 2 Octaprenyl 3 methyl 6 methoxy 1 4 benzoquinone NADPH2 oxygen oxidoreductase
   H plus + NADPH + O2 + 2 Octaprenyl 3 methyl 6 methoxy 1 4 benzoquinone → H2O + NADP + 2 Octaprenyl 3 methyl 5 hydroxy 6 methoxy 1 4 benzoquinone  (cytosol_0)
   Note: PROTEIN_ASSOCIATION:1A01.fsa_assembly.RAST.CDS.4206

311. meso 2 6 diaminoheptanedioate carboxy lyase L lysine forming
   H plus + meso 2 6 Diaminopimelate → CO2 + L Lysine  (cytosol_0)
   Note: PROTEIN_ASSOCIATION:(1A01.fsa_assembly.RAST.CDS.2526 or 1A01.fsa_assembly.RAST.CDS.2527)

312. L Lysine 2 3 aminomutase
   L Lysine ⇌ L beta Lysine  (cytosol_0)
   Note: PROTEIN_ASSOCIATION:1A01.fsa_assembly.RAST.CDS.770

313. L lysine 8 amino 7 oxononanoate aminotransferase
   L Lysine + 8 Amino 7 oxononanoate ⇌ 7 8 Diaminononanoate + Allysine  (cytosol_0)
   Note: PROTEIN_ASSOCIATION:1A01.fsa_assembly.RAST.CDS.3894